One subsystem of backUp (SysBioChalmers/LiverCellMetabolismSimulation), a genome-scale metabolic model of Homo sapiens: 1596 reactions and 327 genes (part 4 of 7).

reaction | equation | compartment | EC | gene rule | PMID
HMR_5900 | histidine [cytosol] + homoserine [compartment s] + Na+ [compartment s] => histidine [compartment s] + homoserine [cytosol] + Na+ [cytosol] | several | - | SLC7A6 | -
HMR_5970 | histidine [compartment s] + isoleucine [cytosol] => histidine [cytosol] + isoleucine [compartment s] | several | - | SLC7A9 or SLC7A6 or SLC3A1 | -
HMR_5905 | histidine [cytosol] + isoleucine [compartment s] + Na+ [compartment s] => histidine [compartment s] + isoleucine [cytosol] + Na+ [cytosol] | several | - | SLC7A6 | -
HMR_6384 | H+ [cytosol] + histidine [compartment s] + Na+ [compartment s] => H+ [compartment s] + histidine [cytosol] + Na+ [cytosol] | several | - | SLC38A5 or ENSG00000087916 or SLC38A2 | -
HMR 9593 | chloride [compartment s] + histidine [compartment s] + 2 Na+ [compartment s] => chloride [cytosol] + histidine [cytosol] + 2 Na+ [cytosol] | several | - | ENSG00000087916 or SLC6A9 | -
HMR_5511 | isoleucine [cytosol] + serine [compartment s] <=> isoleucine [compartment s] + serine [cytosol] | several | - | SLC7A5 | -
HMR_5522 | isoleucine [cytosol] + methionine [compartment s] <=> isoleucine [compartment s] + methionine [cytosol] | several | - | SLC7A5 | -
HMR_5532 | isoleucine [cytosol] + tryptophan [compartment s] <=> isoleucine [compartment s] + tryptophan [cytosol] | several | - | SLC7A5 or ABCA1 | -
HMR_5541 | isoleucine [cytosol] + phenylalanine [compartment s] <=> isoleucine [compartment s] + phenylalanine [cytosol] | several | - | SLC7A5 or ABCA1 | -
HMR_5549 | isoleucine [cytosol] + tyrosine [compartment s] <=> isoleucine [compartment s] + tyrosine [cytosol] | several | - | SLC7A5 | -
HMR_5562 | isoleucine [cytosol] + leucine [compartment s] <=> isoleucine [compartment s] + leucine [cytosol] | several | - | SLC7A5 | -
HMR_5567 | isoleucine [cytosol] + proline [compartment s] <=> isoleucine [compartment s] + proline [cytosol] | several | - | SLC7A5 | -
HMR_5574 | isoleucine [cytosol] + valine [compartment s] <=> isoleucine [compartment s] + valine [cytosol] | several | - | SLC7A5 | -
HMR_5576 | isoleucine [cytosol] + threonine [compartment s] <=> isoleucine [compartment s] + threonine [cytosol] | several | - | SLC7A5 | -
HMR_5577 | homoserine [cytosol] + isoleucine [compartment s] <=> homoserine [compartment s] + isoleucine [cytosol] | several | - | SLC7A5 | -
HMR_5441 | homoserine [cytosol] <=> homoserine [compartment s] | several | - | - | -
HMR_5510 | homoserine [cytosol] + serine [compartment s] <=> homoserine [compartment s] + serine [cytosol] | several | - | SLC7A5 | -
HMR_5521 | homoserine [cytosol] + methionine [compartment s] <=> homoserine [compartment s] + methionine [cytosol] | several | - | SLC7A5 | -
HMR_5531 | homoserine [cytosol] + tryptophan [compartment s] <=> homoserine [compartment s] + tryptophan [cytosol] | several | - | SLC7A5 or ABCA1 | -
HMR_5540 | homoserine [cytosol] + phenylalanine [compartment s] <=> homoserine [compartment s] + phenylalanine [cytosol] | several | - | SLC7A5 or ABCA1 | -
HMR_5548 | homoserine [cytosol] + tyrosine [compartment s] <=> homoserine [compartment s] + tyrosine [cytosol] | several | - | SLC7A5 | -
HMR_5561 | homoserine [cytosol] + leucine [compartment s] <=> homoserine [compartment s] + leucine [cytosol] | several | - | SLC7A5 | -
HMR_5566 | homoserine [cytosol] + proline [compartment s] <=> homoserine [compartment s] + proline [cytosol] | several | - | SLC7A5 | -
HMR_5573 | homoserine [cytosol] + valine [compartment s] <=> homoserine [compartment s] + valine [cytosol] | several | - | SLC7A5 | -
HMR_5575 | homoserine [cytosol] + threonine [compartment s] <=> homoserine [compartment s] + threonine [cytosol] | several | - | SLC7A5 | -
HMR_5800 | homoserine [compartment s] + Na+ [compartment s] + serine [cytosol] => homoserine [cytosol] + Na+ [cytosol] + serine [compartment s] | several | - | SLC7A6 | -
HMR_5645 | homoserine [cytosol] + Na+ [compartment s] + serine [compartment s] => homoserine [compartment s] + Na+ [cytosol] + serine [cytosol] | several | - | SLC7A6 or SLC7A5 | -
HMR_5801 | homoserine [compartment s] + methionine [cytosol] + Na+ [compartment s] => homoserine [cytosol] + methionine [compartment s] + Na+ [cytosol] | several | - | SLC7A6 | -
HMR_5660 | homoserine [cytosol] + methionine [compartment s] + Na+ [compartment s] => homoserine [compartment s] + methionine [cytosol] + Na+ [cytosol] | several | - | SLC7A6 or SLC7A5 | -
HMR_5802 | homoserine [compartment s] + Na+ [compartment s] + tryptophan [cytosol] => homoserine [cytosol] + Na+ [cytosol] + tryptophan [compartment s] | several | - | SLC7A6 | -
HMR_5675 | homoserine [cytosol] + Na+ [compartment s] + tryptophan [compartment s] => homoserine [compartment s] + Na+ [cytosol] + tryptophan [cytosol] | several | - | SLC7A6 or SLC7A5 | -
HMR_5803 | homoserine [compartment s] + Na+ [compartment s] + phenylalanine [cytosol] => homoserine [cytosol] + Na+ [cytosol] + phenylalanine [compartment s] | several | - | SLC7A6 | -
HMR_5690 | homoserine [cytosol] + Na+ [compartment s] + phenylalanine [compartment s] => homoserine [compartment s] + Na+ [cytosol] + phenylalanine [cytosol] | several | - | SLC7A6 | -
HMR_5804 | homoserine [compartment s] + Na+ [compartment s] + tyrosine [cytosol] => homoserine [cytosol] + Na+ [cytosol] + tyrosine [compartment s] | several | - | SLC7A6 | -
HMR_5705 | homoserine [cytosol] + Na+ [compartment s] + tyrosine [compartment s] => homoserine [compartment s] + Na+ [cytosol] + tyrosine [cytosol] | several | - | SLC7A6 | -
HMR_5806 | homoserine [compartment s] + leucine [cytosol] + Na+ [compartment s] => homoserine [cytosol] + leucine [compartment s] + Na+ [cytosol] | several | - | SLC7A6 | -
HMR_5735 | homoserine [cytosol] + leucine [compartment s] + Na+ [compartment s] => homoserine [compartment s] + leucine [cytosol] + Na+ [cytosol] | several | - | SLC7A6 | -
HMR_5807 | homoserine [compartment s] + Na+ [compartment s] + proline [cytosol] => homoserine [cytosol] + Na+ [cytosol] + proline [compartment s] | several | - | SLC7A6 | -
HMR_5750 | homoserine [cytosol] + Na+ [compartment s] + proline [compartment s] => homoserine [compartment s] + Na+ [cytosol] + proline [cytosol] | several | - | SLC7A6 | -
HMR_5809 | homoserine [compartment s] + Na+ [compartment s] + valine [cytosol] => homoserine [cytosol] + Na+ [cytosol] + valine [compartment s] | several | - | SLC7A6 | -
HMR_5780 | homoserine [cytosol] + Na+ [compartment s] + valine [compartment s] => homoserine [compartment s] + Na+ [cytosol] + valine [cytosol] | several | - | SLC7A6 | -
HMR_5810 | homoserine [compartment s] + Na+ [compartment s] + threonine [cytosol] => homoserine [cytosol] + Na+ [cytosol] + threonine [compartment s] | several | - | SLC7A6 | -
HMR_5795 | homoserine [cytosol] + Na+ [compartment s] + threonine [compartment s] => homoserine [compartment s] + Na+ [cytosol] + threonine [cytosol] | several | - | SLC7A6 | -
HMR_5811 | homoserine [compartment s] + isoleucine [cytosol] + Na+ [compartment s] => homoserine [cytosol] + isoleucine [compartment s] + Na+ [cytosol] | several | - | SLC7A6 | -
HMR_5826 | homoserine [cytosol] + isoleucine [compartment s] + Na+ [compartment s] => homoserine [compartment s] + isoleucine [cytosol] + Na+ [cytosol] | several | - | SLC7A6 | -
HMR_5897 | homoserine [compartment s] + lysine [cytosol] + Na+ [compartment s] => homoserine [cytosol] + lysine [compartment s] + Na+ [cytosol] | several | - | SLC7A6 | -
HMR_5921 | homoserine [cytosol] + lysine [compartment s] => homoserine [compartment s] + lysine [cytosol] | several | - | SLC7A9 or SLC7A6 or SLC3A1 | -
HMR_5899 | homoserine [compartment s] + Na+ [compartment s] + ornithine [cytosol] => homoserine [cytosol] + Na+ [cytosol] + ornithine [compartment s] | several | - | SLC7A6 | -
HMR_5953 | homoserine [cytosol] + ornithine [compartment s] => homoserine [compartment s] + ornithine [cytosol] | several | - | SLC7A9 or SLC7A6 or SLC3A1 | -
HMR_6379 | homoserine [compartment s] + Na+ [compartment s] => homoserine [cytosol] + Na+ [cytosol] | several | - | SLC7A2 or SLC7A1 or SLC7A3 | -
HMR_6383 | H+ [cytosol] + homoserine [compartment s] + Na+ [compartment s] => H+ [compartment s] + homoserine [cytosol] + Na+ [cytosol] | several | - | SLC7A2 or SLC7A1 or SLC7A3 | -
HMR_5579 | lysine [cytosol] + ornithine [compartment s] <=> lysine [compartment s] + ornithine [cytosol] | several | - | SLC7A6 or SLC7A5 | -
HMR_5071 | lysine [compartment s] => lysine [cytosol] | several | - | SLC7A2 or SLC38A4 or SLC7A1 or SLC7A3 | -
HMR_5842 | lysine [cytosol] + Na+ [compartment s] + serine [compartment s] => lysine [compartment s] + Na+ [cytosol] + serine [cytosol] | several | - | SLC7A6 or SLC3A1 or SLC7A7 | -
HMR_5910 | lysine [compartment s] + serine [cytosol] => lysine [cytosol] + serine [compartment s] | several | - | SLC7A9 or SLC7A6 or SLC3A1 | -
HMR_5847 | lysine [cytosol] + methionine [compartment s] + Na+ [compartment s] => lysine [compartment s] + methionine [cytosol] + Na+ [cytosol] | several | - | SLC7A6 | -
HMR_5911 | lysine [compartment s] + methionine [cytosol] => lysine [cytosol] + methionine [compartment s] | several | - | SLC7A9 or SLC7A6 or SLC3A1 | -
HMR_5852 | lysine [cytosol] + Na+ [compartment s] + tryptophan [compartment s] => lysine [compartment s] + Na+ [cytosol] + tryptophan [cytosol] | several | - | SLC7A6 | -
HMR_5912 | lysine [compartment s] + tryptophan [cytosol] => lysine [cytosol] + tryptophan [compartment s] | several | - | SLC7A9 or SLC7A6 or SLC3A1 | -
HMR_5857 | lysine [cytosol] + Na+ [compartment s] + phenylalanine [compartment s] => lysine [compartment s] + Na+ [cytosol] + phenylalanine [cytosol] | several | - | SLC7A6 | -
HMR_5913 | lysine [compartment s] + phenylalanine [cytosol] => lysine [cytosol] + phenylalanine [compartment s] | several | - | SLC7A9 or SLC7A6 or SLC3A1 | -
HMR_5862 | lysine [cytosol] + Na+ [compartment s] + tyrosine [compartment s] => lysine [compartment s] + Na+ [cytosol] + tyrosine [cytosol] | several | - | SLC7A6 | -
HMR_5914 | lysine [compartment s] + tyrosine [cytosol] => lysine [cytosol] + tyrosine [compartment s] | several | - | SLC7A9 or SLC7A6 or SLC3A1 | -
HMR_5872 | leucine [compartment s] + lysine [cytosol] + Na+ [compartment s] => leucine [cytosol] + lysine [compartment s] + Na+ [cytosol] | several | - | SLC7A6 | -
HMR_5085 | leucine [cytosol] <=> leucine [compartment s] | several | - | SLC7A2 or SLC7A8 or SLC7A5 or SLC36A1 or SLC7A1 or SLC43A1 or SLC7A7 or SLC7A3 or SLC43A2 or SLC3A2 | -
HMR_5315 | leucine [compartment s] + Na+ [compartment s] => leucine [cytosol] + Na+ [cytosol] | several | - | SLC7A2 or SLC6A15 or ENSG00000087916 or SLC38A1 or SLC38A2 or SLC38A4 or SLC7A1 or SLC7A3 or SLC3A2 or SLC6A19 | -
HMR_5505 | leucine [cytosol] + serine [compartment s] <=> leucine [compartment s] + serine [cytosol] | several | - | SLC7A5 | -
HMR_5516 | leucine [cytosol] + methionine [compartment s] <=> leucine [compartment s] + methionine [cytosol] | several | - | SLC7A5 or SLC3A2 | -
HMR_5526 | leucine [cytosol] + tryptophan [compartment s] <=> leucine [compartment s] + tryptophan [cytosol] | several | - | SLC7A5 | -
HMR_5535 | leucine [cytosol] + phenylalanine [compartment s] <=> leucine [compartment s] + phenylalanine [cytosol] | several | - | SLC7A5 or ABCA1 | -
HMR_5543 | leucine [cytosol] + tyrosine [compartment s] <=> leucine [compartment s] + tyrosine [cytosol] | several | - | SLC7A5 | -
HMR_5557 | leucine [cytosol] + proline [compartment s] <=> leucine [compartment s] + proline [cytosol] | several | - | SLC7A5 | -
HMR_5559 | leucine [cytosol] + valine [compartment s] <=> leucine [compartment s] + valine [cytosol] | several | - | SLC7A5 | -
HMR_5560 | leucine [cytosol] + threonine [compartment s] <=> leucine [compartment s] + threonine [cytosol] | several | - | SLC7A5 | -
HMR_5725 | leucine [compartment s] + Na+ [compartment s] + serine [cytosol] => leucine [cytosol] + Na+ [cytosol] + serine [compartment s] | several | - | SLC7A6 | -
HMR_5640 | leucine [cytosol] + Na+ [compartment s] + serine [compartment s] => leucine [compartment s] + Na+ [cytosol] + serine [cytosol] | several | - | SLC7A6 or SLC7A5 | -
HMR_5726 | leucine [compartment s] + methionine [cytosol] + Na+ [compartment s] => leucine [cytosol] + methionine [compartment s] + Na+ [cytosol] | several | - | SLC7A6 | -
HMR_5655 | leucine [cytosol] + methionine [compartment s] + Na+ [compartment s] => leucine [compartment s] + methionine [cytosol] + Na+ [cytosol] | several | - | SLC7A6 or SLC7A5 | -
HMR_5727 | leucine [compartment s] + Na+ [compartment s] + tryptophan [cytosol] => leucine [cytosol] + Na+ [cytosol] + tryptophan [compartment s] | several | - | SLC7A6 | -
HMR_5670 | leucine [cytosol] + Na+ [compartment s] + tryptophan [compartment s] => leucine [compartment s] + Na+ [cytosol] + tryptophan [cytosol] | several | - | SLC7A6 or SLC7A5 | -
HMR_5728 | leucine [compartment s] + Na+ [compartment s] + phenylalanine [cytosol] => leucine [cytosol] + Na+ [cytosol] + phenylalanine [compartment s] | several | - | SLC7A6 | -
HMR_5685 | leucine [cytosol] + Na+ [compartment s] + phenylalanine [compartment s] => leucine [compartment s] + Na+ [cytosol] + phenylalanine [cytosol] | several | - | SLC7A6 | -
HMR_5729 | leucine [compartment s] + Na+ [compartment s] + tyrosine [cytosol] => leucine [cytosol] + Na+ [cytosol] + tyrosine [compartment s] | several | - | SLC7A6 | -
HMR_5700 | leucine [cytosol] + Na+ [compartment s] + tyrosine [compartment s] => leucine [compartment s] + Na+ [cytosol] + tyrosine [cytosol] | several | - | SLC7A6 | -
HMR_5731 | leucine [compartment s] + Na+ [compartment s] + proline [cytosol] => leucine [cytosol] + Na+ [cytosol] + proline [compartment s] | several | - | SLC7A6 | -
HMR_5746 | leucine [cytosol] + Na+ [compartment s] + proline [compartment s] => leucine [compartment s] + Na+ [cytosol] + proline [cytosol] | several | - | SLC7A6 | -
HMR_5733 | leucine [compartment s] + Na+ [compartment s] + valine [cytosol] => leucine [cytosol] + Na+ [cytosol] + valine [compartment s] | several | - | SLC7A6 | -
HMR_5776 | leucine [cytosol] + Na+ [compartment s] + valine [compartment s] => leucine [compartment s] + Na+ [cytosol] + valine [cytosol] | several | - | SLC7A6 | -
HMR_5734 | leucine [compartment s] + Na+ [compartment s] + threonine [cytosol] => leucine [cytosol] + Na+ [cytosol] + threonine [compartment s] | several | - | SLC7A6 | -
HMR_5791 | leucine [cytosol] + Na+ [compartment s] + threonine [compartment s] => leucine [compartment s] + Na+ [cytosol] + threonine [cytosol] | several | - | SLC7A6 | -
HMR_5736 | isoleucine [cytosol] + leucine [compartment s] + Na+ [compartment s] => isoleucine [compartment s] + leucine [cytosol] + Na+ [cytosol] | several | - | SLC7A6 | -
HMR_5815 | isoleucine [compartment s] + Na+ [compartment s] + serine [cytosol] => isoleucine [cytosol] + Na+ [cytosol] + serine [compartment s] | several | - | SLC7A6 | -
HMR_5646 | isoleucine [cytosol] + Na+ [compartment s] + serine [compartment s] => isoleucine [compartment s] + Na+ [cytosol] + serine [cytosol] | several | - | SLC7A6 or SLC7A5 | -
HMR_5816 | isoleucine [compartment s] + methionine [cytosol] + Na+ [compartment s] => isoleucine [cytosol] + methionine [compartment s] + Na+ [cytosol] | several | - | SLC7A6 | -
HMR_5661 | isoleucine [cytosol] + methionine [compartment s] + Na+ [compartment s] => isoleucine [compartment s] + methionine [cytosol] + Na+ [cytosol] | several | - | SLC7A6 or SLC7A5 | -
HMR_5817 | isoleucine [compartment s] + Na+ [compartment s] + tryptophan [cytosol] => isoleucine [cytosol] + Na+ [cytosol] + tryptophan [compartment s] | several | - | SLC7A6 | -
HMR_5676 | isoleucine [cytosol] + Na+ [compartment s] + tryptophan [compartment s] => isoleucine [compartment s] + Na+ [cytosol] + tryptophan [cytosol] | several | - | SLC7A6 or SLC7A5 | -
HMR_5818 | isoleucine [compartment s] + Na+ [compartment s] + phenylalanine [cytosol] => isoleucine [cytosol] + Na+ [cytosol] + phenylalanine [compartment s] | several | - | SLC7A6 | -
HMR_5691 | isoleucine [cytosol] + Na+ [compartment s] + phenylalanine [compartment s] => isoleucine [compartment s] + Na+ [cytosol] + phenylalanine [cytosol] | several | - | SLC7A6 | -
HMR_5819 | isoleucine [compartment s] + Na+ [compartment s] + tyrosine [cytosol] => isoleucine [cytosol] + Na+ [cytosol] + tyrosine [compartment s] | several | - | SLC7A6 | -
HMR_5706 | isoleucine [cytosol] + Na+ [compartment s] + tyrosine [compartment s] => isoleucine [compartment s] + Na+ [cytosol] + tyrosine [cytosol] | several | - | SLC7A6 | -
HMR_5821 | isoleucine [compartment s] + leucine [cytosol] + Na+ [compartment s] => isoleucine [cytosol] + leucine [compartment s] + Na+ [cytosol] | several | - | SLC7A6 | -
HMR_5751 | isoleucine [cytosol] + Na+ [compartment s] + proline [compartment s] => isoleucine [compartment s] + Na+ [cytosol] + proline [cytosol] | several | - | SLC7A6 | -
HMR_5822 | isoleucine [compartment s] + Na+ [compartment s] + proline [cytosol] => isoleucine [cytosol] + Na+ [cytosol] + proline [compartment s] | several | - | SLC7A6 | -
HMR_5781 | isoleucine [cytosol] + Na+ [compartment s] + valine [compartment s] => isoleucine [compartment s] + Na+ [cytosol] + valine [cytosol] | several | - | SLC7A6 | -
HMR_5824 | isoleucine [compartment s] + Na+ [compartment s] + valine [cytosol] => isoleucine [cytosol] + Na+ [cytosol] + valine [compartment s] | several | - | SLC7A6 | -
HMR_5796 | isoleucine [cytosol] + Na+ [compartment s] + threonine [compartment s] => isoleucine [compartment s] + Na+ [cytosol] + threonine [cytosol] | several | - | SLC7A6 | -
HMR_5825 | isoleucine [compartment s] + Na+ [compartment s] + threonine [cytosol] => isoleucine [cytosol] + Na+ [cytosol] + threonine [compartment s] | several | - | SLC7A6 | -
HMR_5922 | isoleucine [cytosol] + lysine [compartment s] => isoleucine [compartment s] + lysine [cytosol] | several | - | SLC7A9 or SLC7A6 or SLC3A1 | -
HMR_5902 | isoleucine [compartment s] + lysine [cytosol] + Na+ [compartment s] => isoleucine [cytosol] + lysine [compartment s] + Na+ [cytosol] | several | - | SLC7A6 | -
HMR_5954 | isoleucine [cytosol] + ornithine [compartment s] => isoleucine [compartment s] + ornithine [cytosol] | several | - | SLC7A9 or SLC7A6 or SLC3A1 | -
HMR_5904 | isoleucine [compartment s] + Na+ [compartment s] + ornithine [cytosol] => isoleucine [cytosol] + Na+ [cytosol] + ornithine [compartment s] | several | - | SLC7A6 | -
HMR_5094 | ornithine [compartment s] => ornithine [cytosol] | several | - | SLC7A2 or SLC38A4 or SLC7A1 or SLC7A3 | -
HMR_5844 | Na+ [compartment s] + ornithine [cytosol] + serine [compartment s] => Na+ [cytosol] + ornithine [compartment s] + serine [cytosol] | several | - | SLC7A6 | -
HMR_5942 | ornithine [compartment s] + serine [cytosol] => ornithine [cytosol] + serine [compartment s] | several | - | SLC7A9 or SLC7A6 or SLC3A1 | -
HMR_5849 | methionine [compartment s] + Na+ [compartment s] + ornithine [cytosol] => methionine [cytosol] + Na+ [cytosol] + ornithine [compartment s] | several | - | SLC7A6 | -
HMR_5073 | methionine [cytosol] => methionine [compartment s] | several | - | SLC7A2 or SLC7A8 or SLC7A5 or SLC36A1 or SLC7A1 or SLC43A1 or SLC7A7 or SLC7A3 or SLC43A2 or SLC3A2 | -
HMR_5324 | methionine [compartment s] + Na+ [compartment s] => methionine [cytosol] + Na+ [cytosol] | several | - | SLC6A15 or ENSG00000087916 or SLC38A1 or SLC38A2 or SLC38A4 or SLC6A19 or SLC22A5 | -
HMR_5500 | methionine [cytosol] + serine [compartment s] <=> methionine [compartment s] + serine [cytosol] | several | - | SLC7A5 | -
HMR_5512 | methionine [cytosol] + tryptophan [compartment s] <=> methionine [compartment s] + tryptophan [cytosol] | several | - | SLC7A5 | -
HMR_5513 | methionine [cytosol] + phenylalanine [compartment s] <=> methionine [compartment s] + phenylalanine [cytosol] | several | - | SLC7A5 | -
HMR_5514 | methionine [cytosol] + tyrosine [compartment s] <=> methionine [compartment s] + tyrosine [cytosol] | several | - | SLC7A5 | -
HMR_5517 | methionine [cytosol] + proline [compartment s] <=> methionine [compartment s] + proline [cytosol] | several | - | SLC7A5 | -
HMR_5519 | methionine [cytosol] + valine [compartment s] <=> methionine [compartment s] + valine [cytosol] | several | - | SLC7A5 | -
HMR_5520 | methionine [cytosol] + threonine [compartment s] <=> methionine [compartment s] + threonine [cytosol] | several | - | SLC7A5 | -
HMR_5650 | methionine [compartment s] + Na+ [compartment s] + serine [cytosol] => methionine [cytosol] + Na+ [cytosol] + serine [compartment s] | several | - | SLC7A6 or SLC7A5 | -
HMR_5635 | methionine [cytosol] + Na+ [compartment s] + serine [compartment s] => methionine [compartment s] + Na+ [cytosol] + serine [cytosol] | several | - | SLC7A6 or SLC7A5 | -
HMR_5651 | methionine [compartment s] + Na+ [compartment s] + tryptophan [cytosol] => methionine [cytosol] + Na+ [cytosol] + tryptophan [compartment s] | several | - | SLC7A6 or SLC7A5 | -
HMR_5666 | methionine [cytosol] + Na+ [compartment s] + tryptophan [compartment s] => methionine [compartment s] + Na+ [cytosol] + tryptophan [cytosol] | several | - | SLC7A6 or SLC7A5 | -
HMR_5652 | methionine [compartment s] + Na+ [compartment s] + phenylalanine [cytosol] => methionine [cytosol] + Na+ [cytosol] + phenylalanine [compartment s] | several | - | SLC7A6 or SLC7A5 | -
HMR_5681 | methionine [cytosol] + Na+ [compartment s] + phenylalanine [compartment s] => methionine [compartment s] + Na+ [cytosol] + phenylalanine [cytosol] | several | - | SLC7A6 | -
HMR_5653 | methionine [compartment s] + Na+ [compartment s] + tyrosine [cytosol] => methionine [cytosol] + Na+ [cytosol] + tyrosine [compartment s] | several | - | SLC7A6 or SLC7A5 | -
HMR_5696 | methionine [cytosol] + Na+ [compartment s] + tyrosine [compartment s] => methionine [compartment s] + Na+ [cytosol] + tyrosine [cytosol] | several | - | SLC7A6 | -
HMR_5656 | methionine [compartment s] + Na+ [compartment s] + proline [cytosol] => methionine [cytosol] + Na+ [cytosol] + proline [compartment s] | several | - | SLC7A6 or SLC7A5 | -
HMR_5741 | methionine [cytosol] + Na+ [compartment s] + proline [compartment s] => methionine [compartment s] + Na+ [cytosol] + proline [cytosol] | several | - | SLC7A6 | -
HMR_5658 | methionine [compartment s] + Na+ [compartment s] + valine [cytosol] => methionine [cytosol] + Na+ [cytosol] + valine [compartment s] | several | - | SLC7A6 or SLC7A5 | -
HMR_5771 | methionine [cytosol] + Na+ [compartment s] + valine [compartment s] => methionine [compartment s] + Na+ [cytosol] + valine [cytosol] | several | - | SLC7A6 | -
HMR_5659 | methionine [compartment s] + Na+ [compartment s] + threonine [cytosol] => methionine [cytosol] + Na+ [cytosol] + threonine [compartment s] | several | - | SLC7A6 or SLC7A5 | -
HMR_5786 | methionine [cytosol] + Na+ [compartment s] + threonine [compartment s] => methionine [compartment s] + Na+ [cytosol] + threonine [cytosol] | several | - | SLC7A6 | -
HMR_9597 | chloride [compartment s] + methionine [compartment s] + 2 Na+ [compartment s] => chloride [cytosol] + methionine [cytosol] + 2 Na+ [cytosol] | several | - | ENSG00000087916 or SLC6A9 | -
HMR_5943 | methionine [cytosol] + ornithine [compartment s] => methionine [compartment s] + ornithine [cytosol] | several | - | SLC7A9 or SLC7A6 or SLC3A1 | -
HMR_5854 | Na+ [compartment s] + ornithine [cytosol] + tryptophan [compartment s] => Na+ [cytosol] + ornithine [compartment s] + tryptophan [cytosol] | several | - | SLC7A6 | -
HMR_5944 | ornithine [compartment s] + tryptophan [cytosol] => ornithine [cytosol] + tryptophan [compartment s] | several | - | SLC7A9 or SLC7A6 or SLC3A1 | -
HMR_5859 | Na+ [compartment s] + ornithine [cytosol] + phenylalanine [compartment s] => Na+ [cytosol] + ornithine [compartment s] + phenylalanine [cytosol] | several | - | SLC7A6 | -
HMR_5945 | ornithine [compartment s] + phenylalanine [cytosol] => ornithine [cytosol] + phenylalanine [compartment s] | several | - | SLC7A9 or SLC7A6 or SLC3A1 | -
HMR_5864 | Na+ [compartment s] + ornithine [cytosol] + tyrosine [compartment s] => Na+ [cytosol] + ornithine [compartment s] + tyrosine [cytosol] | several | - | SLC7A6 | -
HMR_5946 | ornithine [compartment s] + tyrosine [cytosol] => ornithine [cytosol] + tyrosine [compartment s] | several | - | SLC7A9 or SLC7A6 or SLC3A1 | -
HMR_5874 | leucine [compartment s] + Na+ [compartment s] + ornithine [cytosol] => leucine [cytosol] + Na+ [cytosol] + ornithine [compartment s] | several | - | SLC7A6 | -
HMR_5916 | leucine [cytosol] + lysine [compartment s] => leucine [compartment s] + lysine [cytosol] | several | - | SLC7A9 or SLC7A6 or SLC3A1 | -
HMR_9595 | chloride [compartment s] + leucine [compartment s] + 2 Na+ [compartment s] => chloride [cytosol] + leucine [cytosol] + 2 Na+ [cytosol] | several | - | ENSG00000087916 or SLC6A9 | -
HMR_5948 | leucine [cytosol] + ornithine [compartment s] => leucine [compartment s] + ornithine [cytosol] | several | - | SLC7A9 or SLC7A6 or SLC3A1 | -
HMR_5879 | Na+ [compartment s] + ornithine [cytosol] + proline [compartment s] => Na+ [cytosol] + ornithine [compartment s] + proline [cytosol] | several | - | SLC7A6 | -
HMR_5949 | ornithine [compartment s] + proline [cytosol] => ornithine [cytosol] + proline [compartment s] | several | - | SLC7A9 or SLC7A6 or SLC3A1 | -
HMR_5889 | Na+ [compartment s] + ornithine [cytosol] + valine [compartment s] => Na+ [cytosol] + ornithine [compartment s] + valine [cytosol] | several | - | SLC7A6 | -
HMR_5951 | ornithine [compartment s] + valine [cytosol] => ornithine [cytosol] + valine [compartment s] | several | - | SLC7A9 or SLC7A6 or SLC3A1 | -
HMR_5894 | Na+ [compartment s] + ornithine [cytosol] + threonine [compartment s] => Na+ [cytosol] + ornithine [compartment s] + threonine [cytosol] | several | - | SLC7A6 | -
HMR_5952 | ornithine [compartment s] + threonine [cytosol] => ornithine [cytosol] + threonine [compartment s] | several | - | SLC7A9 or SLC7A6 or SLC3A1 | -
HMR_5091 | threonine [compartment s] => threonine [cytosol] | several | - | SLC7A2 or SLC7A8 or SLC7A5 or SLC36A1 or SLC7A10 or SLC7A1 or SLC43A1 or SLC7A7 or SLC7A3 or SLC43A2 or SLC3A2 | -
HMR_5509 | serine [cytosol] + threonine [compartment s] <=> serine [compartment s] + threonine [cytosol] | several | - | SLC7A5 | -
HMR_5079 | serine [compartment s] => serine [cytosol] | several | - | SLC7A2 or SLC7A8 or SLC7A5 or SLC36A1 or SLC7A10 or SLC7A1 or SLC43A1 or SLC7A7 or SLC7A3 or SLC43A2 or SLC3A2 | -
HMR_5501 | serine [cytosol] + tryptophan [compartment s] <=> serine [compartment s] + tryptophan [cytosol] | several | - | SLC7A5 | -
HMR_5502 | phenylalanine [cytosol] + serine [compartment s] <=> phenylalanine [compartment s] + serine [cytosol] | several | - | SLC7A5 | -
HMR_5082 | phenylalanine [cytosol] <=> phenylalanine [compartment s] | several | - | SLC7A2 or SLC7A8 or SLC7A5 or SLC16A10 or SLC36A1 or SLC7A1 or SLC43A1 or SLC7A7 or SLC7A3 or SLC43A2 or SLC3A2 | -
HMR_5319 | Na+ [compartment s] + phenylalanine [compartment s] => Na+ [cytosol] + phenylalanine [cytosol] | several | - | SLC7A2 or ENSG00000087916 or SLC38A1 or SLC38A2 or SLC38A4 or SLC7A1 or SLC7A3 or SLC6A19 | -
HMR_5523 | phenylalanine [cytosol] + tryptophan [compartment s] <=> phenylalanine [compartment s] + tryptophan [cytosol] | several | - | SLC7A5 | -
HMR_5533 | phenylalanine [cytosol] + tyrosine [compartment s] <=> phenylalanine [compartment s] + tyrosine [cytosol] | several | - | SLC7A5 or ABCA1 | -
HMR_5536 | phenylalanine [cytosol] + proline [compartment s] <=> phenylalanine [compartment s] + proline [cytosol] | several | - | SLC7A5 or ABCA1 | -
HMR_5538 | phenylalanine [cytosol] + valine [compartment s] <=> phenylalanine [compartment s] + valine [cytosol] | several | - | SLC7A5 or ABCA1 | -
HMR_5539 | phenylalanine [cytosol] + threonine [compartment s] <=> phenylalanine [compartment s] + threonine [cytosol] | several | - | SLC7A5 or ABCA1 | -
HMR_5680 | Na+ [compartment s] + phenylalanine [compartment s] + serine [cytosol] => Na+ [cytosol] + phenylalanine [cytosol] + serine [compartment s] | several | - | SLC7A6 | -
HMR_5637 | Na+ [compartment s] + phenylalanine [cytosol] + serine [compartment s] => Na+ [cytosol] + phenylalanine [compartment s] + serine [cytosol] | several | - | SLC7A6 or SLC7A5 | -
HMR_5682 | Na+ [compartment s] + phenylalanine [compartment s] + tryptophan [cytosol] => Na+ [cytosol] + phenylalanine [cytosol] + tryptophan [compartment s] | several | - | SLC7A6 | -
HMR_5667 | Na+ [compartment s] + phenylalanine [cytosol] + tryptophan [compartment s] => Na+ [cytosol] + phenylalanine [compartment s] + tryptophan [cytosol] | several | - | SLC7A6 or SLC7A5 | -
HMR_5683 | Na+ [compartment s] + phenylalanine [compartment s] + tyrosine [cytosol] => Na+ [cytosol] + phenylalanine [cytosol] + tyrosine [compartment s] | several | - | SLC7A6 | -
HMR_5698 | Na+ [compartment s] + phenylalanine [cytosol] + tyrosine [compartment s] => Na+ [cytosol] + phenylalanine [compartment s] + tyrosine [cytosol] | several | - | SLC7A6 | -
HMR_5686 | Na+ [compartment s] + phenylalanine [compartment s] + proline [cytosol] => Na+ [cytosol] + phenylalanine [cytosol] + proline [compartment s] | several | - | SLC7A6 | -
HMR_5743 | Na+ [compartment s] + phenylalanine [cytosol] + proline [compartment s] => Na+ [cytosol] + phenylalanine [compartment s] + proline [cytosol] | several | - | SLC7A6 | -
HMR_5688 | Na+ [compartment s] + phenylalanine [compartment s] + valine [cytosol] => Na+ [cytosol] + phenylalanine [cytosol] + valine [compartment s] | several | - | SLC7A6 | -
HMR_5773 | Na+ [compartment s] + phenylalanine [cytosol] + valine [compartment s] => Na+ [cytosol] + phenylalanine [compartment s] + valine [cytosol] | several | - | SLC7A6 | -
HMR_5689 | Na+ [compartment s] + phenylalanine [compartment s] + threonine [cytosol] => Na+ [cytosol] + phenylalanine [cytosol] + threonine [compartment s] | several | - | SLC7A6 | -
HMR_5788 | Na+ [compartment s] + phenylalanine [cytosol] + threonine [compartment s] => Na+ [cytosol] + phenylalanine [compartment s] + threonine [cytosol] | several | - | SLC7A6 | -
HMR_5530 | threonine [cytosol] + tryptophan [compartment s] <=> threonine [compartment s] + tryptophan [cytosol] | several | - | SLC7A5 or ABCA1 | -
HMR_5326 | Na+ [compartment s] + threonine [compartment s] => Na+ [cytosol] + threonine [cytosol] | several | - | SLC6A15 or ENSG00000087916 or SLC38A1 or SLC38A2 or SLC38A4 | -
HMR_5547 | threonine [cytosol] + tyrosine [compartment s] <=> threonine [compartment s] + tyrosine [cytosol] | several | - | SLC7A5 or SLC4A5 | -
HMR_5565 | proline [cytosol] + threonine [compartment s] <=> proline [compartment s] + threonine [cytosol] | several | - | SLC7A5 | -
HMR_5322 | Na+ [compartment s] + proline [compartment s] => Na+ [cytosol] + proline [cytosol] | several | - | SLC6A7 or SLC6A15 or SLC38A1 or SLC38A2 or SLC38A4 or SLC6A20 | -
HMR_5087 | proline [cytosol] => proline [compartment s] | several | - | SLC7A2 or SLC7A8 or SLC7A5 or SLC36A1 or SLC7A1 or SLC43A1 or SLC7A7 or SLC7A3 or SLC43A2 | -
HMR_5506 | proline [cytosol] + serine [compartment s] <=> proline [compartment s] + serine [cytosol] | several | - | SLC7A5 | -
HMR_5527 | proline [cytosol] + tryptophan [compartment s] <=> proline [compartment s] + tryptophan [cytosol] | several | - | SLC7A5 or ABCA1 | -
HMR_5544 | proline [cytosol] + tyrosine [compartment s] <=> proline [compartment s] + tyrosine [cytosol] | several | - | SLC7A5 | -
HMR_5564 | proline [cytosol] + valine [compartment s] <=> proline [compartment s] + valine [cytosol] | several | - | SLC7A5 | -
HMR_5740 | Na+ [compartment s] + proline [compartment s] + serine [cytosol] => Na+ [cytosol] + proline [cytosol] + serine [compartment s] | several | - | SLC7A6 | -
HMR_5641 | Na+ [compartment s] + proline [cytosol] + serine [compartment s] => Na+ [cytosol] + proline [compartment s] + serine [cytosol] | several | - | SLC7A6 or SLC7A5 | -
HMR_5742 | Na+ [compartment s] + proline [compartment s] + tryptophan [cytosol] => Na+ [cytosol] + proline [cytosol] + tryptophan [compartment s] | several | - | SLC7A6 | -
HMR_5671 | Na+ [compartment s] + proline [cytosol] + tryptophan [compartment s] => Na+ [cytosol] + proline [compartment s] + tryptophan [cytosol] | several | - | SLC7A6 or SLC7A5 | -
HMR_5744 | Na+ [compartment s] + proline [compartment s] + tyrosine [cytosol] => Na+ [cytosol] + proline [cytosol] + tyrosine [compartment s] | several | - | SLC7A6 | -
HMR_5701 | Na+ [compartment s] + proline [cytosol] + tyrosine [compartment s] => Na+ [cytosol] + proline [compartment s] + tyrosine [cytosol] | several | - | SLC7A6 | -
HMR_5748 | Na+ [compartment s] + proline [compartment s] + valine [cytosol] => Na+ [cytosol] + proline [cytosol] + valine [compartment s] | several | - | SLC7A6 | -
HMR_5777 | Na+ [compartment s] + proline [cytosol] + valine [compartment s] => Na+ [cytosol] + proline [compartment s] + valine [cytosol] | several | - | SLC7A6 | -
HMR_5749 | Na+ [compartment s] + proline [compartment s] + threonine [cytosol] => Na+ [cytosol] + proline [cytosol] + threonine [compartment s] | several | - | SLC7A6 | -
HMR_5792 | Na+ [compartment s] + proline [cytosol] + threonine [compartment s] => Na+ [cytosol] + proline [compartment s] + threonine [cytosol] | several | - | SLC7A6 | -
HMR_5877 | lysine [cytosol] + Na+ [compartment s] + proline [compartment s] => lysine [compartment s] + Na+ [cytosol] + proline [cytosol] | several | - | SLC7A6 | -
HMR_5917 | lysine [compartment s] + proline [cytosol] => lysine [cytosol] + proline [compartment s] | several | - | SLC7A9 or SLC7A6 or SLC3A1 | -
HMR_5887 | lysine [cytosol] + Na+ [compartment s] + valine [compartment s] => lysine [compartment s] + Na+ [cytosol] + valine [cytosol] | several | - | SLC7A6 | -
HMR_5919 | lysine [compartment s] + valine [cytosol] => lysine [cytosol] + valine [compartment s] | several | - | SLC7A9 or SLC7A6 or SLC3A1 | -
HMR_5892 | lysine [cytosol] + Na+ [compartment s] + threonine [compartment s] => lysine [compartment s] + Na+ [cytosol] + threonine [cytosol] | several | - | SLC7A6 | -
HMR_5920 | lysine [compartment s] + threonine [cytosol] => lysine [cytosol] + threonine [compartment s] | several | - | SLC7A9 or SLC7A6 or SLC3A1 | -
HMR_5572 | threonine [cytosol] + valine [compartment s] <=> threonine [compartment s] + valine [cytosol] | several | - | SLC7A5 | -
HMR_5785 | Na+ [compartment s] + serine [cytosol] + threonine [compartment s] => Na+ [cytosol] + serine [compartment s] + threonine [cytosol] | several | - | SLC7A6 or SLC1A5 or SLC1A4 | -
HMR_5503 | serine [cytosol] + tyrosine [compartment s] <=> serine [compartment s] + tyrosine [cytosol] | several | - | SLC7A5 | -
HMR_5508 | serine [cytosol] + valine [compartment s] <=> serine [compartment s] + valine [cytosol] | several | - | SLC7A5 | -
HMR_5636 | Na+ [compartment s] + serine [compartment s] + tryptophan [cytosol] => Na+ [cytosol] + serine [cytosol] + tryptophan [compartment s] | several | - | SLC7A6 or SLC7A5 | -
HMR_5665 | Na+ [compartment s] + serine [cytosol] + tryptophan [compartment s] => Na+ [cytosol] + serine [compartment s] + tryptophan [cytosol] | several | - | SLC7A6 or SLC7A5 | -
HMR_5638 | Na+ [compartment s] + serine [compartment s] + tyrosine [cytosol] => Na+ [cytosol] + serine [cytosol] + tyrosine [compartment s] | several | - | SLC7A6 or SLC7A5 | -
HMR_5695 | Na+ [compartment s] + serine [cytosol] + tyrosine [compartment s] => Na+ [cytosol] + serine [compartment s] + tyrosine [cytosol] | several | - | SLC7A6 | -
HMR_5643 | Na+ [compartment s] + serine [compartment s] + valine [cytosol] => Na+ [cytosol] + serine [cytosol] + valine [compartment s] | several | - | SLC7A6 or SLC7A5 | -
HMR_5770 | Na+ [compartment s] + serine [cytosol] + valine [compartment s] => Na+ [cytosol] + serine [compartment s] + valine [cytosol] | several | - | SLC7A6 | -
HMR_5644 | Na+ [compartment s] + serine [compartment s] + threonine [cytosol] => Na+ [cytosol] + serine [cytosol] + threonine [compartment s] | several | - | SLC7A6 or SLC1A5 or SLC1A4 | -
HMR_8687 | cystine [compartment s] + serine [cytosol] => cystine [cytosol] + serine [compartment s] | several | - | SLC7A9 or SLC7A6 or SLC3A1 | -
HMR_6374 | H+ [compartment s] + serine [compartment s] => H+ [cytosol] + serine [cytosol] | several | - | SLC36A1 or SLC36A4 or SLC36A3 or SLC36A2 | -
HMR_6375 | Na+ [compartment s] + serine [compartment s] => Na+ [cytosol] + serine [cytosol] | several | - | SLC6A15 or ENSG00000087916 or SLC38A1 or SLC38A2 or SLC38A4 or SLC6A19 | -
HMR_6381 | H+ [cytosol] + Na+ [compartment s] + serine [compartment s] => H+ [compartment s] + Na+ [cytosol] + serine [cytosol] | several | - | SLC38A5 or ENSG00000087916 or SLC38A1 or SLC38A2 or SLC38A4 | -
HMR_8735 | H+ [cytosol] + 2 Na+ [compartment s] + serine [compartment s] => H+ [compartment s] + 2 Na+ [cytosol] + serine [cytosol] | several | - | SLC38A5 | -
HMR_9600 | chloride [compartment s] + 2 Na+ [compartment s] + serine [compartment s] => chloride [cytosol] + 2 Na+ [cytosol] + serine [cytosol] | several | - | ENSG00000087916 or SLC6A9 | -
HMR_5787 | Na+ [compartment s] + threonine [compartment s] + tryptophan [cytosol] => Na+ [cytosol] + threonine [cytosol] + tryptophan [compartment s] | several | - | SLC7A6 | -

Subsystem: Transport, extracellular